One subsystem of Lactobacillus casei strain 867_LCAS (Tjmoutinho/Lactobacillus), a genome-scale metabolic model of Lacticaseibacillus casei: 3 reactions and 2 genes.
The model file names no subsystems; reactions are grouped by the subsystem or pathway that their identifiers have in BiGG, VMH, KEGG or MetaCyc, so a group may be only a fragment of its pathway.

- ATP + Riboflavin <-> ADP + FMN + H+ in the cytosol. ATP:riboflavin 5'-phosphotransferase (EC 2.7.1.26), encoded by 1582__SBML_DOT#SBML_DOT__peg_._68 and 1582__SBML_DOT#SBML_DOT__peg_._68.
- ATP + FMN -> PPi + FAD in the cytosol. ATP:FMN adenylyltransferase (EC 2.7.7.2), encoded by 1582__SBML_DOT#SBML_DOT__peg_._68 and 1582__SBML_DOT#SBML_DOT__peg_._68.
- H2O + H+ + 2,5-Diamino-6-(5'-phosphoribosylamino)-4-pyrimidineone -> NH3 + 5-Amino-6--5-phosphoribosylaminouracil in the cytosol. 2,5-Diamino-6-hydroxy-4-(5-phosphoribosylamino)-pyrimidine 2-aminohydrolase (EC 3.5.4.26), encoded by 1582__SBML_DOT#SBML_DOT__peg_._2154.

Genes: 1582__SBML_DOT#SBML_DOT__peg_._68, 1582__SBML_DOT#SBML_DOT__peg_._2154

Subsystem: Riboflavin metabolism